Automatic model generated with PRIAM (SantosRAC/UNICAMP_RACSMaster): Synthesis and degradation of ketone bodies
Organism: an organism or community that the file does not name
3 reactions and 3 genes.
The model file names no subsystems; reactions are grouped by the subsystem or pathway that their identifiers have in BiGG, VMH, KEGG or MetaCyc, so a group may be only a fragment of its pathway.

- CoA + (S)-3-Hydroxy-3-methylglutaryl-CoA ⇌ Acetoacetyl-CoA + H2O + Acetyl-CoA in the UNK_COMP. (S)-3-Hydroxy-3-methylglutaryl-CoA acetoacetyl-CoA-lyase, encoded by evm_model_KI545864_1_94.
- (S)-3-Hydroxy-3-methylglutaryl-CoA ⇌ Acetoacetate + Acetyl-CoA in the UNK_COMP. (S)-3-Hydroxy-3-methylglutaryl-CoA acetoacetate-lyase, encoded by evm_model_KI545862_1_582.
- Acetoacetate + Succinyl-CoA ⇌ Acetoacetyl-CoA + Succinate in the UNK_COMP. Succinyl-CoA:3-oxo-acid CoA-transferase, encoded by evm_model_KI545891_1_140.

Genes: evm_model_KI545891_1_140, evm_model_KI545864_1_94, evm_model_KI545862_1_582